4-aminobutanoate degradation V in an organism or community that the file does not name
Subsystem of filtered-Reactions.tbl (DriesClose/Validation-PaRMMoSaHN), a genome-scale metabolic model of an organism or community that the file does not name. It holds 10 reactions and 9 genes.

reaction | equation | compartment | EC | gene rule | PMID
beta-alanine:2-oxoglutarate aminotransferase | 2-Oxoglutarate + beta-Alanine ⇌ L-Glutamate + 3-Oxopropanoate | cytosol | 2.6.1.19 | - | -
4-Aminobutanoate:2-oxoglutarate aminotransferase | 2-Oxoglutarate + GABA ⇌ L-Glutamate + 4-Oxobutanoate | cytosol | 2.6.1.19 | EGBHEG_09505 | -
4-hydroxybutanoyl-CoA hydro-lyase | 4-Hydroxybutyryl-CoA → H2O + 3-Butenoyl-CoA | cytosol | 4.2.1.120 | EGBHEG_01740 | -
4-hydroxybutanoyl-CoA dehydratase | 4-Hydroxybutyryl-CoA → H2O + Crotonyl-CoA | cytosol | 4.2.1.120 | EGBHEG_01740 | -
Butyryl-CoA dehydrogenase (Etf complex) | 2 NADH + Crotonyl-CoA + 2 Oxidizedferredoxin → 2 NAD + Butyryl-CoA + 2 Reducedferredoxin | cytosol | 1.3.1.109 | EGBHEG_05740 or EGBHEG_14255 or EGBHEG_23540 or EGBHEG_23605 | -
Butanoyl-CoA:acetate CoA-transferase | Acetate + Butyryl-CoA ⇌ Acetyl-CoA + Butyrate | cytosol | 2.8.3.1, 2.8.3.8 | EGBHEG_04455 and (EGBHEG_14885 or EGBHEG_15225) | -
Acetoacetyl-CoA:acetate CoA-transferase | Acetate + Acetoacetyl-CoA ⇌ Acetyl-CoA + Acetoacetate | cytosol | 2.8.3.1, 2.8.3.8 | EGBHEG_04455 and (EGBHEG_14885 or EGBHEG_15225) | -
3-hydroxy-5-oxohexanoyl-CoA:acetate CoA-transferase | H+ + Acetyl-CoA + 3-Hydroxy-5-oxohexanoate ⇌ Acetate + 3-Hydroxy-5-oxohexanoyl-CoA | cytosol | 2.8.3.1, 2.8.3.8 | EGBHEG_04455 and (EGBHEG_14885 or EGBHEG_15225) | -
Acyl-CoA:acetate CoA-transferase | Acetate + Acyl-CoA → H+ + Acetyl-CoA + Alkanate | cytosol | 2.8.3.1, 2.8.3.8 | EGBHEG_04455 and (EGBHEG_14885 or EGBHEG_15225) | -
Acetyl-CoA:hexanoate-CoA transferase | Acetyl-CoA + Hexanoate ⇌ Acetate + Hexanoyl-CoA | cytosol | 2.8.3.1, 2.8.3.8 | EGBHEG_04455 and (EGBHEG_14885 or EGBHEG_15225) | -